Lactobacillus frumenti DSM 13145 (Tjmoutinho/Lactobacillus): Pantothenate and CoA biosynthesis
Organism: Limosilactobacillus frumenti DSM 13145
11 reactions and 7 genes.
The model file names no subsystems; reactions are grouped by the subsystem or pathway that their identifiers have in BiGG, VMH, KEGG or MetaCyc, so a group may be only a fragment of its pathway.

- ATP + PAN <=> ADP + H+ + 4-phosphopantothenate in the cytosol. ATP:pantothenate 4'-phosphotransferase (EC 2.7.1.33), encoded by 1423746_._3_._peg_._273 or 1423746_._3_._peg_._273.
- CTP + L-Cysteine + 4-phosphopantothenate => PPi + CMP + 2 H+ + (R)-4'-Phosphopantothenoyl-L-cysteine in the cytosol. (R)-4'-Phosphopantothenate:L-cysteine ligase (EC 6.3.2.5), encoded by 1423746_._3_._peg_._1059.
- ATP + N-Pantothenoylcysteine <=> ADP + H+ + (R)-4'-Phosphopantothenoyl-L-cysteine in the cytosol. ATP:pantothenate 4'-phosphotransferase (EC 2.7.1.33), encoded by 1423746_._3_._peg_._273.
- H+ + (R)-4'-Phosphopantothenoyl-L-cysteine => CO2 + Phosphopantetheine in the cytosol. N-[(R)-4'-Phosphopantothenoyl]-L-cysteine carboxy-lyase (EC 4.1.1.36), encoded by 1423746_._3_._peg_._1059 and 1423746_._3_._peg_._1059.
- ATP + Phosphopantetheine <=> PPi + Dephospho-CoA in the cytosol. ATP:pantetheine-4'-phosphate adenylyltransferase (EC 2.7.7.3), encoded by 1423746_._3_._peg_._707.
- ATP + Dephospho-CoA => ADP + CoA + H+ in the cytosol. ATP:dephospho-CoA 3'-phosphotransferase (EC 2.7.1.24), encoded by 1423746_._3_._peg_._1191.
- ATP + Pantetheine <=> ADP + H+ + Phosphopantetheine in the cytosol. ATP:pantothenate 4'-phosphotransferase (EC 2.7.1.33, 2.7.1.34), encoded by 1423746_._3_._peg_._273.
- ATP + L-Cysteine + 4-phosphopantothenate => PPi + AMP + 2 H+ + (R)-4'-Phosphopantothenoyl-L-cysteine in the cytosol. (R)-4'-Phosphopantothenate:L-cysteine ligase (EC 6.3.2.5, 6.3.2.51), encoded by 1423746_._3_._peg_._1059.
- NADP + Pantoate <=> NADPH + H+ + 2-Dehydropantoate in the cytosol. (R)-Pantoate:NADP+ 2-oxidoreductase (EC 1.1.1.169), encoded by (1423746_._3_._peg_._13 or 1423746_._3_._peg_._571) or (1423746_._3_._peg_._13 or 1423746_._3_._peg_._571).
- H2O + 3-Methyl-2-oxobutanoate + 5-10-Methylenetetrahydrofolate <=> Tetrahydrofolate + 2-Dehydropantoate in the cytosol. 5,10-Methylenetetrahydrofolate:3-methyl-2-oxobutanoate hydroxymethyltransferase (EC 2.1.2.11), encoded by 1423746_._3_._peg_._685.
- CoA + apo-ACP => Adenosine 3-5-bisphosphate + ACP in the cytosol. CoA:apo-[acyl-carrier-protein] pantetheinephosphotransferase (EC 2.7.8.-, 2.7.8.7), no gene assigned.

Genes: 1423746_._3_._peg_._1059, 1423746_._3_._peg_._1191, 1423746_._3_._peg_._707, 1423746_._3_._peg_._273, 1423746_._3_._peg_._13, 1423746_._3_._peg_._571, 1423746_._3_._peg_._685